histamine degradation in an organism or community that the file does not name
Subsystem of GCF_000203855.3_ASM20385v3_genomic (zimmmermann-kogadeeva-group/GEMsembler), a genome-scale metabolic model of an organism or community that the file does not name. It holds 24 reactions and 5 genes.

- H2O + NADP + 2,5-Dioxopentanoate <=> 2 H+ + NADPH + 2-Oxoglutarate in the cytosol. 2,5-dioxopentanoate:NADP+ 5-oxidoreductase (EC 1.2.1.3, 1.1.1.70), encoded by NC_004567.2_47266_48648 or NC_004567.2_2751340_2752707.
- H2O + NAD + Acetaldehyde => 2 H+ + NADH + Acetate in the cytosol. Acetaldehyde:NAD+ oxidoreductase (EC 1.2.1.3, 1.1.1.70), encoded by NC_004567.2_47266_48648 or NC_004567.2_2751340_2752707.
- 2 H+ + NADH + beta-Alanine <=> H2O + NAD + 3-Aminopropanal in the cytosol. 3-aminopropanal:NAD+ oxidoreductase (EC 1.2.1.3, 1.1.1.70), encoded by NC_004567.2_47266_48648 or NC_004567.2_2751340_2752707.
- H2O + NAD + D-Glyceraldehyde => 2 H+ + NADH + Glycerate in the cytosol. D-Glyceraldehyde:NAD+ oxidoreductase (EC 1.2.1.3, 1.1.1.70), encoded by NC_004567.2_47266_48648.
- H2O + NADP + 4-Aminobutanal => 2 H+ + NADPH + GABA in the cytosol. 4-Aminobutyraldehyde:NAD+ oxidoreductase (EC 1.2.1.3, 1.1.1.70), encoded by NC_004567.2_47266_48648.
- H2O + O2 + Tryptamine => H2O2 + NH3 + Indoleacetaldehyde in the cytosol. Tryptamine:oxygen oxidoreductase(deaminating)(flavin-containing) (EC 1.4.3.21, 1.4.3.4, 1.4.3.9), encoded by NC_004567.2_1073188_1074273 or NC_004567.2_1108619_1109722.
- H2O + NAD + Indoleacetaldehyde <=> 2 H+ + NADH + Indoleacetate in the cytosol. Indole-3-acetaldehyde:NAD+ oxidoreductase (EC 1.2.1.3, 1.1.1.70), encoded by NC_004567.2_47266_48648.
- H2O + NAD + 4-Aminobutanal => 2 H+ + NADH + GABA in the cytosol. 4-aminobutanal:NAD+ 1-oxidoreductase (EC 1.2.1.3, 1.1.1.70), encoded by NC_004567.2_47266_48648 or NC_004567.2_2751334_2752689.
- H2O + NAD + 2-Propyn-1-al <=> 2 H+ + NADH + Propynoate in the cytosol. 2-Propyn-1-al:NAD+ oxidoreductase (EC 1.2.1.3, 1.1.1.70), encoded by NC_004567.2_47266_48648.
- 2 H2O + NAD + Glucurone => 3 H+ + NADH + D-Glucarate in the cytosol. D-Glucuronolactone:NAD+ oxidoreductase (EC 1.2.1.3, 1.1.1.70), encoded by NC_004567.2_47266_48648.
- H2O + NAD + 4-Trimethylammoniobutanal <=> 2 H+ + NADH + gamma-butyrobetaine in the cytosol. 4-Trimethylammoniobutanal:NAD+ 1-oxidoreductase (EC 1.2.1.3, 1.1.1.70), encoded by NC_004567.2_47266_48648 or NC_004567.2_2751340_2752707.
- H2O + NAD + Protocatechuatealdehyde <=> 2 H+ + NADH + Homoprotocatechuate in the cytosol. 3,4-Dihydroxyphenylacetaldehyde:NAD+ oxidoreductase (EC 1.2.1.3, 1.1.1.70), encoded by NC_004567.2_47266_48648.
- H2O + NAD + 3-Oxo-2-methylpropanoate <=> 2 H+ + NADH + Methylmalonate in the cytosol. (S)-Methylmalonate semialdehyde:NAD+ oxidoreductase (EC 1.2.1.3, 1.1.1.70), encoded by NC_004567.2_47266_48648.
- H2O + NAD + Imidazole acetaldehyde <=> 2 H+ + NADH + 4-Imidazoleacetate in the cytosol. Imidazole acetaldehyde:NAD+ oxidoreductase (EC 1.2.1.3, 1.1.1.70), encoded by NC_004567.2_47266_48648.
- H2O + NAD + 3alpha,7alpha-Dihydroxy-5beta-cholestan-26-al <=> 2 H+ + NADH + 3alpha,7alpha-Dihydroxy-5beta-cholestanate in the cytosol. 3alpha,7alpha-Dihydroxy-5beta-cholestan-26-al:NAD+ oxidoreductase (EC 1.2.1.3, 1.1.1.70), encoded by NC_004567.2_47266_48648.
- H2O + NAD + 3,4-Dihydroxymandelaldehyde <=> 2 H+ + NADH + Dihydroxymandelic acid in the cytosol. 3,4-Dihydroxymandelaldehyde:NAD+ oxidoreductase (EC 1.2.1.3, 1.1.1.70), encoded by NC_004567.2_47266_48648 or NC_004567.2_2751340_2752707.
- H2O + NAD + 3-Methoxy-4-hydroxyphenylglycolaldehyde <=> 2 H+ + NADH + Vanillylmandelic acid in the cytosol. 3-Methoxy-4-hydroxyphenylglycolaldehyde:NAD+ oxidoreductase (EC 1.2.1.3, 1.1.1.70), encoded by NC_004567.2_47266_48648 or NC_004567.2_2751340_2752707.
- H2O + NAD + 5-Hydroxyindoleacetaldehyde <=> 2 H+ + NADH + 5-Hydroxyindoleacetate in the cytosol. 5-Hydroxyindoleacetaldehyde:NAD+ oxidoreductase (EC 1.2.1.3, 1.1.1.70), encoded by NC_004567.2_47266_48648.
- H2O + NAD + N4-Acetylaminobutanal <=> 2 H+ + NADH + 4-Acetamidobutanoate in the cytosol. N4-Acetylaminobutanal:NAD+ oxidoreductase (EC 1.2.1.3, 1.1.1.70), encoded by NC_004567.2_47266_48648.
- H2O + NAD + 2-Chloroethanal <=> 2 H+ + NADH + Chloroacetic acid in the cytosol. Chloroacetaldehyde:NAD+ oxidoreductase (EC 1.2.1.3, 1.1.1.70), encoded by NC_004567.2_47266_48648.
- H2O + NAD + Perillaldehyde <=> 2 H+ + NADH + Perillic acid in the cytosol. Aldehyde:NAD+ oxidoreductase (EC 1.2.1.3, 1.1.1.70), encoded by NC_004567.2_47266_48648.
- H2O + NAD + octanal <=> 2 H+ + NADH + octanoate in the cytosol. 1-octanal dehydrogenase (NAD+) (EC 1.2.1.3, 1.1.1.70), encoded by NC_004567.2_47266_48648.
- H2O + NAD + 1-Octanal <=> 2 H+ + NADH + octanoate in the cytosol. fatty aldehyde dehydrogenase (EC 1.2.1.3, 1.1.1.70), encoded by NC_004567.2_47266_48648.
- H2O + NAD + 3-Butyn-1-al <=> 2 H+ + NADH + 3-Butynoate in the cytosol. 3-Butyn-1-al:NAD+ oxidoreductase (EC 1.2.1.3, 1.1.1.70), encoded by NC_004567.2_47266_48648.